Phenylalanine metabolism in Lactiplantibacillus plantarum
Subsystem of Lactobacillus plantarum strain SF2A35B (Tjmoutinho/Lactobacillus), a genome-scale metabolic model of Lactiplantibacillus plantarum. It holds 3 reactions and 4 genes.
The model file names no subsystems; reactions are grouped by the subsystem or pathway that their identifiers have in BiGG, VMH, KEGG or MetaCyc, so a group may be only a fragment of its pathway.

1. 2-phenylacetamide amidohydrolase, EC 3.5.1.4
   H2O + H+ + 2-Phenylacetamide <=> NH3 + PACT  (cytosol)
   Genes: 1590_._174_._peg_._3213

2. acetaldehyde:NAD+ oxidoreductase (CoA-acetylating), EC 1.2.1.10
   NAD + CoA + Acetaldehyde <=> NADH + Acetyl-CoA + H+  (cytosol)
   Genes: 1590_._174_._peg_._1138 or 1590_._174_._peg_._1741

3. L-Phenylalanine:2-oxoglutarate aminotransferase, EC 2.6.1.1, 2.6.1.5, 2.6.1.57
   2-Oxoglutarate + L-Phenylalanine <=> L-Glutamate + Phenylpyruvate  (cytosol)
   Genes: 1590_._174_._peg_._2728